EMBL GEMs Campylobacter ureolyticus RIGS 9880: Transport, extracellular
Organism: Campylobacter ureolyticus RIGS 9880
28 reactions and 13 genes.
The model file names no subsystems; reactions are grouped by the subsystem or pathway that their identifiers have in BiGG, VMH, KEGG or MetaCyc, so a group may be only a fragment of its pathway.

reaction | equation | compartment | EC | gene rule | PMID
Acetaldehyde reversible transport | Acetaldehyde [extracellular space] ⇌ Acetaldehyde [cytosol] | several | - | none (spontaneous) | -
L-asparate transport via proton symport (3 H) | L-Aspartate [extracellular space] + 3 H+ [extracellular space] → L-Aspartate [cytosol] + 3 H+ [cytosol] | several | - | WP_050334092.1 | -
Choline transport via proton symport | Choline [extracellular space] + H+ [extracellular space] ⇌ Choline [cytosol] + H+ [cytosol] | several | - | WP_050335215.1 | -
CO2 transporter via diffusion | CO2 [extracellular space] ⇌ CO2 [cytosol] | several | - | none (spontaneous) | -
Fumarate transport via proton symport (3 H) | Fumarate [extracellular space] + 3 H+ [extracellular space] → Fumarate [cytosol] + 3 H+ [cytosol] | several | - | WP_050334092.1 or WP_050335763.1 | -
Guanine reversible transport via proton symport | Guanine [extracellular space] + H+ [extracellular space] → Guanine [cytosol] + H+ [cytosol] | several | - | WP_050335166.1 | -
H2O transport via diffusion | H2O [extracellular space] ⇌ H2O [cytosol] | several | - | none (spontaneous) | -
H2St | Hydrogen sulfide [extracellular space] ⇌ Hydrogen sulfide [cytosol] | several | - | none (spontaneous) | -
Hypoxanthine reversible transport via proton symport | H+ [extracellular space] + Hypoxanthine [extracellular space] → H+ [cytosol] + Hypoxanthine [cytosol] | several | - | WP_050335166.1 | -
Malate transport via proton symport (3 H) | 3 H+ [extracellular space] + L-Malate [extracellular space] → 3 H+ [cytosol] + L-Malate [cytosol] | several | - | WP_050334092.1 | -
Alpha ketoglutaratemalate transporter | 2-Oxoglutarate [cytosol] + L-Malate [extracellular space] ⇌ L-Malate [cytosol] + 2-Oxoglutarate [extracellular space] | several | - | WP_050334098.1 | -
2 oxoglutarate reversible transport via symport | 2-Oxoglutarate [extracellular space] + H+ [extracellular space] ⇌ 2-Oxoglutarate [cytosol] + H+ [cytosol] | several | - | WP_050334098.1 | -
Nicotinic acid transport | Nicotinate [extracellular space] → Nicotinate [cytosol] | several | - | - | -
Sodium proton antiporter  HNA is 11 | Sodium [cytosol] + H+ [extracellular space] → H+ [cytosol] + Sodium [extracellular space] | several | - | WP_050333505.1 or WP_050335256.1 | -
Sodium proton antiporter (H:NA is 1.5) | 2 Sodium [cytosol] + 3 H+ [extracellular space] → 3 H+ [cytosol] + 2 Sodium [extracellular space] | several | - | WP_050335927.1 | -
Ammonia reversible transport | Ammonium [extracellular space] ⇌ Ammonium [cytosol] | several | - | none (spontaneous) | -
NMN permease | NMN [extracellular space] → NMN [cytosol] | several | - | - | -
O2 transport  diffusion | O2 [extracellular space] ⇌ O2 [cytosol] | several | - | none (spontaneous) | -
Phosphate reversible transport via symport | H+ [extracellular space] + Phosphate [extracellular space] ⇌ H+ [cytosol] + Phosphate [cytosol] | several | - | WP_050333657.1 | -
Na+/Proline-L symporter | Sodium [extracellular space] + L-Proline [extracellular space] → Sodium [cytosol] + L-Proline [cytosol] | several | - | WP_050335524.1 | -
L-serine via sodium symport | Sodium [extracellular space] + L-Serine [extracellular space] → Sodium [cytosol] + L-Serine [cytosol] | several | - | WP_050334323.1 | -
Spermidine transport out via proton antiport | Spermidine [cytosol] + H+ [extracellular space] → H+ [cytosol] + Spermidine [extracellular space] | several | - | - | -
Succintate transport via proton symport (3 H) | 3 H+ [extracellular space] + Succinate [extracellular space] → 3 H+ [cytosol] + Succinate [cytosol] | several | - | WP_050334092.1 | -
Succinate transport via proton symport | H+ [extracellular space] + Succinate [extracellular space] ⇌ H+ [cytosol] + Succinate [cytosol] | several | - | WP_050334098.1 or WP_050335974.1 | -
Thiamine transport in via proton symport | H+ [extracellular space] + Thiamin [extracellular space] → H+ [cytosol] + Thiamin [cytosol] | several | - | - | -
L-threonine  via sodium symport | Sodium [extracellular space] + L-Threonine [extracellular space] → Sodium [cytosol] + L-Threonine [cytosol] | several | - | WP_050334323.1 | -
Uracil transport via facilated diffusion | Uracil [extracellular space] ⇌ Uracil [cytosol] | several | - | WP_050335858.1 | -
Xanthine reversible transport | Xanthine [extracellular space] ⇌ Xanthine [cytosol] | several | - | - | -

Genes: WP_050334098.1, WP_050334092.1, WP_050335215.1, WP_050335763.1, WP_050335166.1, WP_050333505.1, WP_050335256.1, WP_050335927.1, WP_050333657.1, WP_050335524.1, WP_050334323.1, WP_050335974.1, WP_050335858.1